A KEGG organism pathway
Organism: Wolbachia endosymbiont of Zaprionus tsacasi (Prokaryotes > Bacteria > Alphaproteobacteria > Wolbachia)
The steps and any description are KEGG's general ones. This genome's genes are matched to them by orthology.
Only part of this genome's gene assignments is listed here.

[Reaction sequence 1]
1) (S)-Malate <=> Pyruvate + CO2. (S)-Malate + NADP+ <=> Pyruvate + CO2 + NADPH + H+ (R00216, EC 1.1.1.40). Catalysed by malate dehydrogenase (oxaloacetate-decarboxylating)(NADP+): R0F63_05625.
2) Pyruvate => Phosphoenolpyruvate. ATP + Pyruvate + Orthophosphate <=> AMP + Phosphoenolpyruvate + Diphosphate (R00206, EC 2.7.9.1). Catalysed by pyruvate, orthophosphate dikinase: ppdK (R0F63_05965).

[Further reactions]
3-Phospho-D-glyceroyl phosphate => D-Glyceraldehyde 3-phosphate. D-Glyceraldehyde 3-phosphate + Orthophosphate + NAD+ <=> 3-Phospho-D-glyceroyl phosphate + NADH + H+ (R01061, EC 1.2.1.12). Catalysed by glyceraldehyde 3-phosphate dehydrogenase (phosphorylating): R0F63_05450.
D-Fructose 1,6-bisphosphate => D-Fructose 6-phosphate. D-Fructose 1,6-bisphosphate + H2O <=> D-Fructose 6-phosphate + Orthophosphate (R00762, EC 3.1.3.11). Catalysed by fructose-1,6-bisphosphatase II: glpX (R0F63_05950).
D-Fructose 6-phosphate + D-Glyceraldehyde 3-phosphate <=> D-Erythrose 4-phosphate + D-Xylulose 5-phosphate (R01067, EC 2.2.1.1). Catalysed by transketolase: tkt (R0F63_06030).
D-Erythrose 4-phosphate + D-Fructose 6-phosphate => Sedoheptulose 7-phosphate + D-Glyceraldehyde 3-phosphate. Sedoheptulose 7-phosphate + D-Glyceraldehyde 3-phosphate <=> D-Erythrose 4-phosphate + D-Fructose 6-phosphate (R08575, EC 2.2.1.2). Catalysed by transaldolase: fsa (R0F63_05175).
Sedoheptulose 7-phosphate + D-Glyceraldehyde 3-phosphate <=> D-Ribose 5-phosphate + D-Xylulose 5-phosphate (R01641, EC 2.2.1.1). Catalysed by transketolase: tkt.
D-Xylulose 5-phosphate => D-Ribulose 5-phosphate. D-Ribulose 5-phosphate <=> D-Xylulose 5-phosphate (R01529, EC 5.1.3.1). Catalysed by ribulose-phosphate 3-epimerase: rpe (R0F63_00315).
Oxaloacetate => (S)-Malate. (S)-Malate + NAD+ <=> Oxaloacetate + NADH + H+ (R00342, EC 1.1.1.37). Catalysed by malate dehydrogenase: mdh (R0F63_02375).

This pathway is Carbon fixation in photosynthetic organisms - Wolbachia endosymbiont of Zaprionus tsacasi.
KEGG pathway wezt00710
Class: Metabolism > Energy metabolism

[Modules complete in this genome]
CAM (Crassulacean acid metabolism), light (M00169)
